L-isoleucine biosynthesis II in an organism or community that the file does not name
Subsystem of SRR22360817_bin.27 (ParkinsonLab/Chicken_microbiome), a genome-scale metabolic model of an organism or community that the file does not name. It holds 3 reactions and 2 genes.

- 2-Oxoglutarate + L-Leucine <=> L-Glutamate + 4MOP in the cytosol. L-Leucine:2-oxoglutarate aminotransferase (EC 2.6.1.42), encoded by k141_160376_8222_7167 or k141_212465_1101_13.
- 2-Oxoglutarate + L-Valine <=> L-Glutamate + 3-Methyl-2-oxobutanoate in the cytosol. L-Valine:2-oxoglutarate aminotransferase (EC 2.6.1.42), encoded by k141_160376_8222_7167 or k141_212465_1101_13.
- 2-Oxoglutarate + L-Isoleucine <=> L-Glutamate + 3MOP in the cytosol. L-Isoleucine:2-oxoglutarate aminotransferase (EC 2.6.1.42), encoded by k141_160376_8222_7167 or k141_212465_1101_13.